# De Novo Triacylglycerol Biosynthesis TG(21:0/i-24:0/i-18:0) (SMP0036005, PW036907)

Organism: Homo sapiens
Category: Metabolic

## Summary
A triglyceride (TG, triacylglycerol, TAG, or triacylglyceride) is an ester derived from glycerol and three fatty acids. Triglycerides are the main constituents of body fat in humans and other animals, as well as vegetable fat. They are also present in the blood to enable the bidirectional transference of adipose fat and blood glucose from the liver, and are a major component of human skin oils. (Wikipedia) De novo biosynthesis of triglycerides is also known as the phosphatidic acid pathway, and it is mainly associated with the liver and adipose tissue. All membrane-localized enzymes are coloured dark green in the image. First, dihydroxyacetone phosphate (or glycerone phosphate) from glycolysis is used by the cytosolic enzyme glycerol-3-phosphate dehydrogenase [NAD(+)] to synthesize sn-glycerol 3-phosphate. Second, the mitochondrial outer membrane enzyme glycerol-3-phosphate acyltransferase esterifies an acyl-group to the sn-1 position of sn-glycerol 3-phosphate to form 1-acyl-sn-glycerol 3-phosphate (lysophosphatidic acid or LPA). The next three steps are localized to the endoplasmic reticulum membrane. The enzyme 1-acyl-sn-glycerol-3-phosphate acyltransferase converts LPA into phosphatidic acid (1,2-diacyl-sn-glycerol 3-phosphate) by esterifying an acyl-group to the sn-2 position of the glycerol backbone. Next, magnesium-dependent phosphatidate phosphatase catalyzes the conversion of phosphatidic acid into diacylglycerol. Last, the enzyme diacylglycerol O-acyltransferase synthesizes triacylglycerol from diacylglycerol and a fatty acyl-CoA.

## Reactions and transport
1. NADH + Dihydroxyacetone phosphate + Hydrogen Ion => NAD + Glycerol 3-phosphate; enzyme: Glycerol-3-phosphate dehydrogenase [NAD(+)], cytoplasmic (GPD1)
2. Heneicosanoyl-CoA + Glycerol 3-phosphate => Coenzyme A + LPA(21:0/0:0); enzyme: Glycerol-3-phosphate acyltransferase 1, mitochondrial (GPAM)
3. Isotetracosanoyl-CoA + LPA(21:0/0:0) => Coenzyme A + PA(21:0/i-24:0); enzyme: 1-acyl-sn-glycerol-3-phosphate acyltransferase alpha (AGPAT1)
4. PA(21:0/i-24:0) + Water => Phosphate + DG(21:0/i-24:0/0:0); enzyme: Phosphatidate phosphatase LPIN1 (LPIN1)
5. Isooctadecanoyl-CoA + DG(21:0/i-24:0/0:0) => TG(21:0/i-24:0/i-18:0) + Coenzyme A; enzyme: Diacylglycerol O-acyltransferase 1 (DGAT1)

## Linked pathways
Glycolysis via Dihydroxyacetone phosphate

## Proteins
Glycerol-3-phosphate acyltransferase 1, mitochondrial (GPAM, Q9HCL2); Glycerol-3-phosphate dehydrogenase [NAD(+)], cytoplasmic (GPD1, P21695); 1-acyl-sn-glycerol-3-phosphate acyltransferase alpha (AGPAT1, Q99943); Diacylglycerol O-acyltransferase 1 (DGAT1, O75907); Phosphatidate phosphatase LPIN1 (LPIN1, Q14693)

## Metabolites
Coenzyme A; DG(21:0/i-24:0/0:0); Dihydroxyacetone phosphate; Glycerol 3-phosphate; Heneicosanoyl-CoA; Hydrogen Ion; Isooctadecanoyl-CoA; Isotetracosanoyl-CoA; LPA(21:0/0:0); NAD; NADH; PA(21:0/i-24:0); Phosphate; TG(21:0/i-24:0/i-18:0); Water

## References
PMID 18238778, PMID 21873652, PMID 16214399, PMID 8944226, PMID 24549054, PMID 7772607, PMID 14702039, PMID 17974005